One subsystem of Path2Models BMID000000142020, a genome-scale metabolic model of Taylorella equigenitalis (strain MCE9): 17 reactions and 21 genes.
The model assigns no subsystems; reactions are grouped by the KEGG pathway of their KEGG reaction, so a group may be only a fragment of its pathway. Arrows are two-way because the pipeline did not curate directions.

1. D-fructose-1,6-bisphosphate D-glyceraldehyde-3-phosphate-lyase (glycerone-phosphate-forming), EC 4.1.2.13
   D-fructofuranose 1,6-bisphosphate(4-) ⇌ D-glyceraldehyde 3-phosphate + glycerone phosphate  (intracellular)
   Genes: TEQUI_0348 or MetaCyc_GHXS_348_MONOMER
   KEGG R01068, R01070

2. D-glyceraldehyde-3-phosphate:NAD+ oxidoreductase (phosphorylating), EC 1.2.1.12, 1.2.1.13, 1.2.1.59
   H(+) + NADH(2-) + 3-phosphonato-D-glyceroyl phosphate(4-) ⇌ D-glyceraldehyde 3-phosphate + NAD(+) + phosphate  (intracellular)
   Genes: TEQUI_0351 or MetaCyc_GHXS_351_MONOMER
   KEGG R01061

3. D-glyceraldehyde-3-phosphate aldose-ketose-isomerase, EC 5.3.1.1
   glycerone phosphate ⇌ D-glyceraldehyde 3-phosphate  (intracellular)
   Genes: TEQUI_1037 or MetaCyc_GHXS_1037_MONOMER
   KEGG R01015

4. Sedoheptulose-7-phosphate:D-glyceraldehyde-3-phosphate glycolaldehyde transferase, EC 2.2.1.1
   sedoheptulose 7-phosphate(2-) + D-glyceraldehyde 3-phosphate ⇌ D-xylulose 5-phosphate(2-) + D-ribose 5-phosphate  (intracellular)
   Genes: TEQUI_0352 or MetaCyc_GHXS_352_MONOMER
   KEGG R01641

5. D-ribose-5-phosphate aldose-ketose-isomerase, EC 5.3.1.20, 5.3.1.6
   D-ribulose 5-phosphate(2-) ⇌ D-ribose 5-phosphate  (intracellular)
   Genes: TEQUI_1331 or MetaCyc_GHXS_1331_MONOMER
   KEGG R01056

6. D-Ribulose-5-phosphate 3-epimerase, EC 5.1.3.1
   D-xylulose 5-phosphate(2-) ⇌ D-ribulose 5-phosphate(2-)  (intracellular)
   Genes: TEQUI_0840 or MetaCyc_GHXS_840_MONOMER
   KEGG R01529

7. D-Fructose 6-phosphate:D-glyceraldehyde-3-phosphate glycolaldehyde transferase, EC 2.2.1.1
   D-xylulose 5-phosphate(2-) + D-erythrose 4-phosphate(2-) ⇌ D-glyceraldehyde 3-phosphate + beta-D-fructofuranose 6-phosphate(2-)  (intracellular)
   Genes: TEQUI_0352 or MetaCyc_GHXS_352_MONOMER
   KEGG R01067, R01830

8. D-glyceraldehyde-3-phosphate:NADP+ oxidoreductase (phosphorylating), EC 1.2.1.13, 1.2.1.59
   H(+) + 3-phosphonato-D-glyceroyl phosphate(4-) + NADPH ⇌ NADP(+) + D-glyceraldehyde 3-phosphate + phosphate  (intracellular)
   Genes: TEQUI_0351
   KEGG R01063

9. (S)-Malate:NADP+ oxidoreductase(oxaloacetate-decarboxylating), EC 1.1.1.38, 1.1.1.39, 1.1.1.40, 4.1.1.3
   CO(2) + pyruvate + NADPH ⇌ NADP(+) + (S)-malate  (intracellular)
   Genes: TEQUI_1308 or MetaCyc_GHXS_1308_MONOMER
   KEGG R00216

10. (S)-malate:NAD+ oxidoreductase, EC 1.1.1.299, 1.1.1.37, 1.1.1.38
   H(+) + NADH(2-) + oxaloacetate ⇌ NAD(+) + (S)-malate  (intracellular)
   Genes: TEQUI_1590 or MetaCyc_GHXS_1590_MONOMER
   KEGG R00342

11. (S)-malate:NAD+ oxidoreductase (decarboxylating), EC 1.1.1.38, 1.1.1.39, 1.1.1.40, 4.1.1.3
   NAD(+) + (S)-malate ⇌ NADH(2-) + CO(2) + pyruvate  (intracellular)
   Genes: TEQUI_1308 or MetaCyc_GHXS_1308_MONOMER
   KEGG R00214

12. ATP:oxaloacetate carboxy-lyase (transphosphorylating;phosphoenolpyruvate-forming), EC 4.1.1.49
   CO(2) + ADP + phosphoenolpyruvate ⇌ ATP + oxaloacetate  (intracellular)
   KEGG R00341

13. (S)-malate:NADP+ oxidoreductase, EC 1.1.1.299, 1.1.1.82
   H(+) + oxaloacetate + NADPH ⇌ NADP(+) + (S)-malate  (intracellular)
   Genes: TEQUI_1590
   KEGG R00343

14. L-Aspartate:2-oxoglutarate aminotransferase, EC 2.6.1.1
   oxaloacetate + L-glutamate ⇌ 2-oxoglutarate + L-aspartate(1-)  (intracellular)
   Genes: MetaCyc_GHXS_1214_MONOMER
   KEGG R00355

15. D-Fructose-1,6-bisphosphate 1-phosphohydrolase, EC 3.1.3.11
   H2O + D-fructofuranose 1,6-bisphosphate(4-) ⇌ beta-D-fructofuranose 6-phosphate(2-) + phosphate  (intracellular)
   Genes: TEQUI_1137 or MetaCyc_GHXS_1137_MONOMER
   KEGG R00762, R04780

16. Sedoheptulose 1,7-bisphosphate D-glyceraldehyde-3-phosphate-lyase, EC 4.1.2.-, 4.1.2.13
   D-erythrose 4-phosphate(2-) + glycerone phosphate ⇌ sedoheptulose 1,7-bisphosphate(4-)  (intracellular)
   Genes: TEQUI_0348
   KEGG R01829

17. ATP:3-phospho-D-glycerate 1-phosphotransferase, EC 2.7.2.3
   3-phosphonato-D-glyceroyl phosphate(4-) + ADP ⇌ 3-phospho-D-glycerate + ATP  (intracellular)
   Genes: TEQUI_0350 or MetaCyc_GHXS_350_MONOMER
   KEGG R01512

Genes: TEQUI_0348, MetaCyc_GHXS_348_MONOMER, TEQUI_0351, MetaCyc_GHXS_351_MONOMER, TEQUI_1037, MetaCyc_GHXS_1037_MONOMER, TEQUI_1137, MetaCyc_GHXS_1137_MONOMER, TEQUI_0350, MetaCyc_GHXS_350_MONOMER, TEQUI_1590, MetaCyc_GHXS_1590_MONOMER, TEQUI_0352, MetaCyc_GHXS_352_MONOMER, TEQUI_1331, MetaCyc_GHXS_1331_MONOMER, TEQUI_0840, MetaCyc_GHXS_840_MONOMER, TEQUI_1308, MetaCyc_GHXS_1308_MONOMER, MetaCyc_GHXS_1214_MONOMER

Subsystem: Carbon fixation in photosynthetic organisms